One subsystem of M. tuberculosis iNJ661 (zakandrewking/Theseus), a genome-scale metabolic model of Mycobacterium tuberculosis H37Rv: 49 reactions and 59 genes.

- Adenosine + H+ + H2O => Inosine + Ammonium in the cytosol. Adenosine deaminase (EC 3.5.4.4), encoded by add [Rv3313c].
- H2O + Inosine => Hypoxanthine + D-Ribose in the cytosol. Inosine hydrolase (EC 3.2.2.8), encoded by iunH [Rv3393].
- Hypoxanthine + 5-Phospho-alpha-D-ribose 1-diphosphate => IMP + Diphosphate in the cytosol. hypoxanthine phosphoribosyltransferase (Hypoxanthine) (EC 2.4.2.8), encoded by hpt [Rv3624c].
- L-Aspartate + GTP + IMP => N6-(1,2-Dicarboxyethyl)-AMP + GDP + 2 H+ + Phosphate in the cytosol. adenylosuccinate synthase (EC 6.3.4.4), encoded by purA [Rv0357c].
- N6-(1,2-Dicarboxyethyl)-AMP <=> AMP + Fumarate in the cytosol. adenylsuccinate lyase (EC 4.3.2.2), encoded by (purB [Rv0777] or purB [Rv0777]) or (purB [Rv0777] or purB [Rv0777]).
- (S)-2-[5-Amino-1-(5-phospho-D-ribosyl)imidazole-4-carboxamido]succinate <=> 5-Amino-1-(5-Phospho-D-ribosyl)imidazole-4-carboxamide + Fumarate in the cytosol. adenylosuccinate lyase (EC 4.3.2.2), encoded by (purB [Rv0777] or purB [Rv0777]) or (purB [Rv0777] or purB [Rv0777]).
- 10-Formyltetrahydrofolate + 5-Amino-1-(5-Phospho-D-ribosyl)imidazole-4-carboxamide <=> 5-Formamido-1-(5-phospho-D-ribosyl)imidazole-4-carboxamide + 5,6,7,8-Tetrahydrofolate in the cytosol. phosphoribosylaminoimidazolecarboxamide formyltransferase (EC 2.1.2.3), encoded by purH [Rv0957].
- 5-Amino-1-(5-Phospho-D-ribosyl)imidazole-4-carboxamide + ATP + Formate <=> ADP + 5-Formamido-1-(5-phospho-D-ribosyl)imidazole-4-carboxamide + Phosphate in the cytosol. phosphoribosylaminoimidazolecarboxamide formyltransferase 2 (EC 6.3.4.23), no gene assigned.
- H2O + IMP <=> 5-Formamido-1-(5-phospho-D-ribosyl)imidazole-4-carboxamide in the cytosol. IMP cyclohydrolase (EC 3.5.4.10), encoded by purH [Rv0957].
- 10-Formyltetrahydrofolate + N1-(5-Phospho-D-ribosyl)glycinamide <=> N2-Formyl-N1-(5-phospho-D-ribosyl)glycinamide + H+ + 5,6,7,8-Tetrahydrofolate in the cytosol. phosphoribosylglycinamide formyltransferase (EC 2.1.2.2), encoded by (purT [Rv0389]) or (purN [Rv0956]).
- ATP + N2-Formyl-N1-(5-phospho-D-ribosyl)glycinamide + L-Glutamine + H2O => ADP + 2-(Formamido)-N1-(5-phospho-D-ribosyl)acetamidine + L-Glutamate + H+ + Phosphate in the cytosol. phosphoribosylformylglycinamidine synthase (EC 6.3.5.3), encoded by purQ [Rv0788] and purL [Rv0803].
- ATP + 2-(Formamido)-N1-(5-phospho-D-ribosyl)acetamidine => ADP + 5-amino-1-(5-phospho-D-ribosyl)imidazole + 2 H+ + Phosphate in the cytosol. phosphoribosylaminoimidazole synthase (EC 6.3.3.1), encoded by purM [Rv0809].
- 5-amino-1-(5-phospho-D-ribosyl)imidazole + CO2 <=> 5-amino-1-(5-phospho-D-ribosyl)imidazole-4-carboxylate + H+ in the cytosol. phosphoribosylaminoimidazole carboxylase (EC 4.1.1.21), encoded by purK [Rv3276c] and pmmA [Rv3257c] or purK [Rv3276c] and purE [Rv3275c].
- 5-amino-1-(5-phospho-D-ribosyl)imidazole-4-carboxylate + L-Aspartate + ATP <=> (S)-2-[5-Amino-1-(5-phospho-D-ribosyl)imidazole-4-carboxamido]succinate + ADP + H+ + Phosphate in the cytosol. phosphoribosylaminoimidazolesuccinocarboxamide synthase (EC 6.3.2.6), encoded by purC [Rv0780].
- H2O + IMP + NAD+ => H+ + NADH + Xanthosine 5'-phosphate in the cytosol. IMP dehydrogenase (EC 1.1.1.205), encoded by guaB3 [Rv3410c] and guaB1 [Rv1843c] and guaB2 [Rv3411c].
- ATP + L-Glutamine + H2O + Xanthosine 5'-phosphate => AMP + L-Glutamate + GMP + 2 H+ + Diphosphate in the cytosol. GMP synthase (EC 6.3.5.2), encoded by guaA [Rv3396c].
- ATP + GMP <=> ADP + GDP in the cytosol. guanylate kinase (GMP:ATP) (EC 2.7.4.8), encoded by gmk [Rv1389].
- Inosine + Phosphate <=> Hypoxanthine + alpha-D-Ribose 1-phosphate in the cytosol. purine-nucleoside phosphorylase (Inosine) (EC 2.4.2.1), encoded by deoD [Rv3307].
- Deoxyinosine + Phosphate <=> 2-Deoxy-D-ribose 1-phosphate + Hypoxanthine in the cytosol. purine-nucleoside phosphorylase (Deoxyinosine) (EC 2.4.2.1), encoded by deoD [Rv3307].
- Deoxyadenosine + Phosphate <=> 2-Deoxy-D-ribose 1-phosphate + Adenine in the cytosol. purine-nucleoside phosphorylase (Deoxyadenosine) (EC 2.4.2.1), encoded by deoD [Rv3307].
- Deoxyguanosine + Phosphate <=> 2-Deoxy-D-ribose 1-phosphate + Guanine in the cytosol. purine-nucleoside phosphorylase (Deoxyguanosine) (EC 2.4.2.1), encoded by deoD [Rv3307].
- Phosphate + Thymidine <=> 2-Deoxy-D-ribose 1-phosphate + Thymine in the cytosol. thymidine phosphorylase (EC 2.4.2.4), encoded by deoA [Rv3314c].
- Guanosine + Phosphate <=> Guanine + alpha-D-Ribose 1-phosphate in the cytosol. purine-nucleoside phosphorylase (Guanosine) (EC 2.4.2.1), encoded by deoD [Rv3307].
- Adenosine + Phosphate <=> Adenine + alpha-D-Ribose 1-phosphate in the cytosol. purine-nucleoside phosphorylase (Adenosine) (EC 2.4.2.1), encoded by deoD [Rv3307].
- Adenine + 5-Phospho-alpha-D-ribose 1-diphosphate => AMP + Diphosphate in the cytosol. adenine phosphoribosyltransferase (EC 2.4.2.7), encoded by apt [Rv2584c].
- Phosphate + Xanthosine <=> alpha-D-Ribose 1-phosphate + Xanthine in the cytosol. purine-nucleoside phosphorylase (Xanthosine) (EC 2.4.2.1), encoded by deoD [Rv3307].
- AMP + ATP <=> 2 ADP in the cytosol. adenylate kinase (EC 2.7.4.3), encoded by adk [Rv0733].
- ATP => cAMP + Diphosphate in the cytosol. adenylate cyclase (EC 4.6.1.1), encoded by (Rv1264 or Rv1320c and Rv1319c and Rv1318c or Rv1647 or cya [Rv1625c]) or (Rv2435c).
- cAMP + H2O => AMP + H+ in the cytosol. _3',5'-cyclic-nucleotide phosphodiesterase (EC 3.1.4.17), encoded by Rv0805.
- ADP [cytosol] + 4 H+ [extraorganism] + Phosphate [cytosol] <=> ATP [cytosol] + 3 H+ [cytosol] + H2O [cytosol]. ATP synthase (four protons for one ATP) (EC 3.6.3.14), encoded by atpF [Rv1306] and atpG [Rv1309] and atpB [Rv1304] and atpH [Rv1307] and atpE [Rv1305] and atpD [Rv1310] and atpC [Rv1311] and atpA [Rv1308].
- 2 Ferrocytochrome c + 0.5 O2 => 2 Ferricytochrome c + H2O in the cytosol. cytochrome-c oxidase (2 protons) (EC 1.9.3.1), encoded by ctaE [Rv2193] and Rv1451 and ctaD [Rv3043c] and ctaC [Rv2200c].
- ATP + dGMP <=> ADP + dGDP in the cytosol. deoxyguanylate kinase (dGMP:ATP) (EC 2.7.4.8), encoded by gmk [Rv1389].
- L-Glutamine + H2O + 5-Phospho-alpha-D-ribose 1-diphosphate => L-Glutamate + Diphosphate + 5-Phospho-beta-D-ribosylamine in the cytosol. glutamine phosphoribosyldiphosphate amidotransferase (EC 2.4.2.14), encoded by (hisH [Rv1602]) or (purF [Rv0808]).
- ATP + Glycine + 5-Phospho-beta-D-ribosylamine <=> ADP + N1-(5-Phospho-D-ribosyl)glycinamide + H+ + Phosphate in the cytosol. phosphoribosylglycinamide synthase (EC 6.3.4.13), encoded by purD [Rv0772].
- ATP + GTP => AMP + Guanosine 3'-diphosphate 5'-triphosphate + H+ in the cytosol. GTP diphosphokinase (EC 2.7.6.5), encoded by relA [Rv2583c].
- GTP + 2 H2O => GMP + 2 H+ + 2 Phosphate in the cytosol. GTP diphosphohydrolase (EC 3.6.1.5), encoded by relA [Rv2583c].
- GTP => 3',5'-Cyclic GMP + Diphosphate in the cytosol. guanylate cyclase (EC 4.6.1.2), encoded by Rv2435c.
- 3',5'-Cyclic GMP + H2O => GMP + H+ in the cytosol. _3',5'-cyclic-nucleotide phosphodiesterase (EC 3.1.4.17), encoded by Rv0805.
- dGTP + H2O => Deoxyguanosine + Inorganic triphosphate in the cytosol. Nucleoside triphosphate tripolyhydrolase (EC 3.1.5.1), encoded by dgt [Rv2344c].
- AMP + Inorganic triphosphate <=> ADP + Diphosphate in the cytosol. adenylate kinase (Inorganic triphosphate) (EC 2.7.4.3), encoded by adk [Rv0733].
- GTP + H2O => Guanosine + Inorganic triphosphate in the cytosol. Nucleoside triphosphate tripolyhydrolase (EC 3.1.5.1), encoded by dgt [Rv2344c].
- ATP + Diphosphate => ADP + Inorganic triphosphate in the cytosol. polyphosphate kinase (EC 2.7.4.1), encoded by ppk1 [Rv2984].
- ADP + Reduced thioredoxin => dADP + H2O + Oxidized thioredoxin in the cytosol. ribonucleoside-diphosphate reductase (ADP) (EC 1.17.4.1), encoded by nrdF1 [Rv1981c] and nrdZ [Rv0570].
- GDP + Reduced thioredoxin => dGDP + H2O + Oxidized thioredoxin in the cytosol. ribonucleoside-diphosphate reductase (GDP) (EC 1.17.4.1), encoded by nrdF2 [Rv3048c] and nrdE [Rv3051c] or nrdF2 [Rv3048c] and nrdE [Rv3051c].
- CDP + Reduced thioredoxin => dCDP + H2O + Oxidized thioredoxin in the cytosol. ribonucleoside-diphosphate reductase (CDP) (EC 1.17.4.1), encoded by nrdF2 [Rv3048c] and nrdE [Rv3051c] or nrdF2 [Rv3048c] and nrdE [Rv3051c].
- Reduced thioredoxin + UDP => dUDP + H2O + Oxidized thioredoxin in the cytosol. ribonucleoside-diphosphate reductase (UDP) (EC 1.17.4.1), encoded by nrdF1 [Rv1981c] and nrdZ [Rv0570].
- ATP + H+ + Sulfate => Adenosine 5'-phosphosulfate + Diphosphate in the cytosol. sulfate adenylyltransferase (EC 2.7.7.4), encoded by Rv1286 and cysD [Rv1285].
- Adenosine 5'-phosphosulfate + ATP => ADP + H+ + 3'-Phosphoadenylyl sulfate in the cytosol. adenylyl-sulfate kinase (EC 2.7.1.25), encoded by Rv1286 and cysD [Rv1285].
- 2 H+ + H2O + Urea => CO2 + 2 Ammonium in the cytosol. urease (EC 3.5.1.5), encoded by ureA [Rv1848] and ureC [Rv1850] and ureB [Rv1849].

Subsystem: Purine Metabolism